# Metabolic pathways - Bacillus velezensis FZB42 (part 6 of 7)
KEGG pathway bay01100
Organism: Bacillus velezensis FZB42 (Prokaryotes > Bacteria > Bacilli > Bacillus)
Projected from a reference pathway through KEGG orthologs, so not all of it need apply to this organism.

Further reactions:
* D-Fructose <=> D-Fructose 6-phosphate. ATP + D-Fructose <=> ADP + D-Fructose 6-phosphate (R00760, EC 2.7.1.4). Catalysed by fructokinase: RBAM_006560, RBAM_035910.
* D-Fructose 1-phosphate <=> Glycerone phosphate. D-Fructose 1-phosphate <=> Glycerone phosphate + D-Glyceraldehyde (R02568, EC 4.1.2.13). Catalysed by fructose-bisphosphate aldolase, class II: RBAM_034280.
* D-Fructose 1-phosphate <=> D-Fructose 1,6-bisphosphate. ATP + D-Fructose 1-phosphate <=> ADP + D-Fructose 1,6-bisphosphate (R13203, EC 2.7.1.56). Catalysed by 1-phosphofructokinase: pfkB (RBAM_014130).
* D-Mannose <=> D-Mannose 6-phosphate. Protein N(pi)-phospho-L-histidine + D-Mannose <=> Protein histidine + D-Mannose 6-phosphate (R02630, EC 2.7.1.191). Catalysed by mannose PTS system EIIBCA component: RBAM_024200.
* D-Fructose <=> D-Fructose 1-phosphate. Protein N(pi)-phospho-L-histidine + D-Fructose <=> Protein histidine + D-Fructose 1-phosphate (R03232, EC 2.7.1.202). Catalysed by fructose PTS system EIIBC or EIIC component: RBAM_014140.
* alpha-D-Glucose <=> beta-D-Glucose (R01602, EC 5.1.3.3). Catalysed by aldose 1-epimerase: RBAM_018480.
* beta-D-Glucose <=> beta-D-Glucose 6-phosphate. ATP + beta-D-Glucose <=> ADP + beta-D-Glucose 6-phosphate (R01600, EC 2.7.1.2). Catalysed by glucokinase: RBAM_023170.
* alpha-D-Glucose <=> Dextrin. Dextrin + H2O <=> D-Glucose + Dextrin (R01791, EC 3.2.1.10). Catalysed by oligo-1,6-glucosidase: RBAM_003100.
* alpha-D-Glucose 6-phosphate <=> alpha-D-Glucose. Protein N(pi)-phospho-L-histidine + D-Glucose <=> Protein histidine + alpha-D-Glucose 6-phosphate (R02738, EC 2.7.1.199). Catalysed by sugar PTS system EIIA component: RBAM_020380; glucose PTS system EIICBA or EIICB component: RBAM_013660.
* CTP <=> CMP. CTP + H2O <=> CMP + Diphosphate (R00515, EC 3.6.1.-). Catalysed by nucleoside triphosphate pyrophosphatase: RBAM_025100.
* CMP <=> Cytidine. CMP + H2O <=> Cytidine + Orthophosphate (R00511, EC 3.1.3.5). Catalysed by 5'-nucleotidase: RBAM_029460; 2',3'-cyclic-nucleotide 2'-phosphodiesterase / 3'-nucleotidase / 5'-nucleotidase: RBAM_008030.
* Cytidine <=> Uridine. Cytidine + H2O <=> Uridine + Ammonia (R01878, EC 3.5.4.5). Catalysed by cytidine deaminase: RBAM_023600.
* Cytidine <=> Cytosine. Cytidine + Orthophosphate <=> Cytosine + alpha-D-Ribose 1-phosphate (R02296, EC 2.4.2.2). Catalysed by pyrimidine-nucleoside phosphorylase: RBAM_036460.
* CMP <=> Cytidine. ATP + Cytidine <=> ADP + CMP (R00513, EC 2.7.1.48). Catalysed by uridine kinase: RBAM_024430.
* CMP <=> Cytidine. UTP + Cytidine <=> UDP + CMP (R00516). Catalysed by uridine kinase: RBAM_024430.
* CMP <=> Cytidine. GTP + Cytidine <=> GDP + CMP (R00517, EC 2.7.1.48). Catalysed by uridine kinase: RBAM_024430.
* CMP <=> Cytidine. dATP + Cytidine <=> dADP + CMP (R01548). Catalysed by uridine kinase: RBAM_024430.
* CMP <=> Cytidine. dGTP + Cytidine <=> dGDP + CMP (R02091). Catalysed by uridine kinase: RBAM_024430.
* CMP <=> Cytidine. dCTP + Cytidine <=> dCDP + CMP (R02371). Catalysed by uridine kinase: RBAM_024430.
* CMP <=> Cytidine. dUTP + Cytidine <=> dUDP + CMP (R02372). Catalysed by uridine kinase: RBAM_024430.
* CDP <=> CMP. ATP + CMP <=> ADP + CDP (R00512, EC 2.7.4.25). Catalysed by CMP/dCMP kinase: RBAM_021040.
* dUDP <=> dUMP. ATP + dUMP <=> ADP + dUDP (R02098, EC 2.7.4.9). Catalysed by dTMP kinase: RBAM_000370.
* dUMP <=> dCMP. dCMP + H2O <=> dUMP + Ammonia (R01663, EC 3.5.4.12). Catalysed by dCMP deaminase: RBAM_023880.
* L-Lysine <=> (3S)-3,6-Diaminohexanoate (R00461, EC 5.4.3.2). Catalysed by lysine 2,3-aminomutase: ablA (RBAM_019520).
* D-Lysine <=> 6-Amino-2-oxohexanoate. D-Lysine + 2-Oxo acid <=> 6-Amino-2-oxohexanoate + D-Amino acid (R02851, EC 2.6.1.21). Catalysed by D-alanine transaminase: dat.
* L-Serine <=> D-Serine (R00589, EC 5.1.1.10). Catalysed by amino-acid racemase: RBAM_005490.
* D-Serine <=> Pyruvate. D-Serine <=> Pyruvate + Ammonia (R00221, EC 4.3.1.18). Catalysed by D-serine dehydratase: dsdA (RBAM_021900).
* L-Serine <=> Dehydroalanine. L-Serine <=> Dehydroalanine + H2O (R00590, EC 4.3.1.17). Catalysed by L-serine dehydratase: sdaAB, sdaAA.
* L-Serine <=> 5,10-Methylenetetrahydromethanopterin. L-Serine + 5,6,7,8-Tetrahydromethanopterin <=> 5,10-Methylenetetrahydromethanopterin + Glycine + H2O (R09099, EC 2.1.2.1). Catalysed by glycine hydroxymethyltransferase: glyA.
* Chitosan <=> D-Glucosaminide. Chitosan + H2O <=> D-Glucosaminide + Chitosan (R02833, EC 3.2.1.132). Catalysed by chitosanase: RBAM_029740.
* Chitobiose <=> N-Acetyl-D-glucosamine. Chitobiose + H2O <=> 2 N-Acetyl-D-glucosamine (R00022, EC 3.2.1.52). Catalysed by beta-N-acetylhexosaminidase: RBAM_002150.
* Uroporphyrinogen I <=> Coproporphyrinogen I. Uroporphyrinogen I <=> Coproporphyrinogen I + 4 CO2 (R04972, EC 4.1.1.37). Catalysed by uroporphyrinogen decarboxylase: hemE.
* Heme <=> Heme O. Heme + H2O + trans,trans-Farnesyl diphosphate <=> Heme O + Diphosphate (R07411, EC 2.5.1.141). Catalysed by heme o synthase: cyoE (RBAM_008440), RBAM_014740.
* Heme O <=> Heme A. Heme O + H2O + 2 Acceptor <=> Heme A + 2 Reduced acceptor (R07412, EC 1.17.99.9). Catalysed by heme a synthase: ctaA (RBAM_014730).
* Hydroxyproline <=> L-1-Pyrroline-3-hydroxy-5-carboxylate. Hydroxyproline + NAD+ <=> L-1-Pyrroline-3-hydroxy-5-carboxylate + NADH + H+ (R03291, EC 1.5.1.2). Catalysed by pyrroline-5-carboxylate reductase: proC.
* Hydroxyproline <=> L-1-Pyrroline-3-hydroxy-5-carboxylate. Hydroxyproline + NADP+ <=> L-1-Pyrroline-3-hydroxy-5-carboxylate + NADPH + H+ (R03293, EC 1.5.1.2). Catalysed by pyrroline-5-carboxylate reductase: proC.
* alpha-D-Ribose 1-phosphate <=> D-Ribose 5-phosphate (R01057, EC 5.4.2.2, 5.4.2.7). Catalysed by phosphoglucomutase: RBAM_009570; phosphopentomutase: deoB (RBAM_021610).
* UMP <=> UTP. UTP + H2O <=> UMP + Diphosphate (R00662, EC 3.6.1.-). Catalysed by nucleoside triphosphate pyrophosphatase: RBAM_025100.
* UMP <=> Uridine. UMP + H2O <=> Uridine + Orthophosphate (R00963, EC 3.1.3.5). Catalysed by 5'-nucleotidase: RBAM_029460; 2',3'-cyclic-nucleotide 2'-phosphodiesterase / 3'-nucleotidase / 5'-nucleotidase: RBAM_008030.
* UMP <=> Uracil. UMP + Diphosphate <=> Uracil + 5-Phospho-alpha-D-ribose 1-diphosphate (R00966, EC 2.4.2.9). Catalysed by uracil phosphoribosyltransferase: RBAM_034050; pyrimidine operon attenuation protein / uracil phosphoribosyltransferase: pyrR (RBAM_015300).
* UMP <=> Uridine. UTP + Uridine <=> UDP + UMP (R00967). Catalysed by uridine kinase: RBAM_024430.
* UMP <=> Uridine. GTP + Uridine <=> GDP + UMP (R00968, EC 2.7.1.48). Catalysed by uridine kinase: RBAM_024430.
* UMP <=> Uridine. ITP + Uridine <=> IDP + UMP (R00970). Catalysed by uridine kinase: RBAM_024430.
* UMP <=> Uridine. dGTP + Uridine <=> dGDP + UMP (R01880). Catalysed by uridine kinase: RBAM_024430.
* UMP <=> Uridine. dTTP + Uridine <=> dTDP + UMP (R02097). Catalysed by uridine kinase: RBAM_024430.
* UMP <=> Uridine. dCTP + Uridine <=> dCDP + UMP (R02327). Catalysed by uridine kinase: RBAM_024430.
* UMP <=> Uridine. dUTP + Uridine <=> dUDP + UMP (R02332). Catalysed by uridine kinase: RBAM_024430.
* Thiamin diphosphate <=> Thiamin monophosphate. Thiamin diphosphate + H2O <=> Thiamin monophosphate + Orthophosphate (R00615, EC 3.6.1.-). Catalysed by ribosome biogenesis GTPase / thiamine phosphate phosphatase: rsgA.
* Thiamin diphosphate <=> Thiamin triphosphate. Thiamin diphosphate + ADP <=> Thiamin triphosphate + AMP (R11319, EC 2.7.4.3). Catalysed by adenylate kinase: RBAM_001620.
* Inositol 1-phosphate <=> myo-Inositol. Inositol 1-phosphate + H2O <=> myo-Inositol + Orthophosphate (R01185, EC 3.1.3.25). Catalysed by myo-inositol-1(or 4)-monophosphatase: RBAM_002050, RBAM_014530.
* myo-Inositol <=> 2,4,6/3,5-Pentahydroxycyclohexanone. myo-Inositol + NAD+ <=> 2,4,6/3,5-Pentahydroxycyclohexanone + NADH + H+ (R01183, EC 1.1.1.18). Catalysed by myo-inositol 2-dehydrogenase / D-chiro-inositol 1-dehydrogenase: RBAM_036720.
* 2,4,6/3,5-Pentahydroxycyclohexanone <=> 3D-3,5/4-Trihydroxycyclohexane-1,2-dione. 2,4,6/3,5-Pentahydroxycyclohexanone <=> 3D-3,5/4-Trihydroxycyclohexane-1,2-dione + H2O (R02782, EC 4.2.1.44). Catalysed by inosose dehydratase: iolE (RBAM_036740).
* 3D-3,5/4-Trihydroxycyclohexane-1,2-dione <=> 5-Deoxy-D-glucuronate. 3D-3,5/4-Trihydroxycyclohexane-1,2-dione + H2O <=> 5-Deoxy-D-glucuronate (R08603, EC 3.7.1.22). Catalysed by 3D-(3,5/4)-trihydroxycyclohexane-1,2-dione acylhydrolase (decyclizing): iolD (RBAM_036750).
* 5-Deoxy-D-glucuronate <=> 2-Deoxy-5-keto-D-gluconic acid (R08503, EC 5.3.1.30). Catalysed by 5-deoxy-glucuronate isomerase: iolB (RBAM_036770).
* Links Menaquinol and Menaquinone. 2 Menaquinol + Oxygen + n H+ <=> 2 Menaquinone + 2 H2O + n H+ (R09492, EC 7.1.1.5). Catalysed by cytochrome aa3-600 menaquinol oxidase subunit II: qoxA (RBAM_035430); cytochrome aa3-600 menaquinol oxidase subunit I: qoxB (RBAM_035420); cytochrome aa3-600 menaquinol oxidase subunit III: qoxC (RBAM_035410); cytochrome aa3-600 menaquinol oxidase subunit IV: qoxD (RBAM_035400).
* Menaquinone <=> Menaquinol. Menaquinone + H+ + NADH <=> Menaquinol + NAD+ (R02964, EC 1.6.5.2). Catalysed by NAD(P)H dehydrogenase (quinone): RBAM_008460; NAD(P)H dehydrogenase (quinone): RBAM_009300.
* 2-Polyprenyl-6-methoxy-1,4-benzoquinone <=> 2-Polyprenyl-3-methyl-6-methoxy-1,4-benzoquinone. 2-Polyprenyl-6-methoxy-1,4-benzoquinone + S-Adenosyl-L-methionine <=> 2-Polyprenyl-3-methyl-6-methoxy-1,4-benzoquinone + S-Adenosyl-L-homocysteine (R08774). Catalysed by demethylmenaquinone methyltransferase / 2-methoxy-6-polyprenyl-1,4-benzoquinol methylase: menG.
* Links Ubiquinol and Ubiquinone. 2 Ubiquinol + Oxygen + 4 H+ <=> 2 Ubiquinone + 2 H2O + 4 H+ (R11325, EC 7.1.1.7). Catalysed by cytochrome bd ubiquinol oxidase subunit I: RBAM_027720, RBAM_036010; cytochrome bd ubiquinol oxidase subunit II: RBAM_027730, cydB (RBAM_036000).
* L-Homocysteine <=> Hydrogen sulfide. L-Homocysteine + H2O <=> Hydrogen sulfide + Ammonia + 2-Oxobutanoate (R01283, EC 4.4.1.2). Catalysed by cystathionine gamma-lyase / homocysteine desulfhydrase: RBAM_024350.
* L-Homocysteine <=> L-Methionine. S-Methyl-L-methionine + L-Homocysteine <=> 2 L-Methionine (R11063, EC 2.1.1.10). Catalysed by homocysteine S-methyltransferase: mmuM (RBAM_002780).
* meso-2,6-Diaminoheptanedioate <=> UDP-N-acetylmuramoyl-L-alanyl-gamma-D-glutamyl-meso-2,6-diaminopimelate. ATP + UDP-N-acetylmuramoyl-L-alanyl-D-glutamate + meso-2,6-Diaminoheptanedioate <=> ADP + Orthophosphate + UDP-N-acetylmuramoyl-L-alanyl-gamma-D-glutamyl-meso-2,6-diaminopimelate (R02788, EC 6.3.2.13). Catalysed by UDP-N-acetylmuramoyl-L-alanyl-D-glutamate--2,6-diaminopimelate ligase: RBAM_015040.
* UDP-N-acetylmuramoyl-L-alanyl-gamma-D-glutamyl-meso-2,6-diaminopimelate <=> UDP-N-acetylmuramoyl-L-alanyl-D-glutamyl-6-carboxy-L-lysyl-D-alanyl-D-alanine. ATP + UDP-N-acetylmuramoyl-L-alanyl-gamma-D-glutamyl-meso-2,6-diaminopimelate + D-Alanyl-D-alanine <=> ADP + Orthophosphate + UDP-N-acetylmuramoyl-L-alanyl-D-glutamyl-6-carboxy-L-lysyl-D-alanyl-D-alanine (R04617, EC 6.3.2.10). Catalysed by UDP-N-acetylmuramoyl-tripeptide--D-alanyl-D-alanine ligase: RBAM_004910.
* UDP-N-acetylmuramoyl-L-alanyl-D-glutamyl-6-carboxy-L-lysyl-D-alanyl-D-alanine <=> Undecaprenyl-diphospho-N-acetylmuramoyl-L-alanyl-D-glutamyl-meso-2,6-diaminopimeloyl-D-alanyl-D-alanine. UDP-N-acetylmuramoyl-L-alanyl-D-glutamyl-6-carboxy-L-lysyl-D-alanyl-D-alanine + di-trans,poly-cis-Undecaprenyl phosphate <=> UMP + Undecaprenyl-diphospho-N-acetylmuramoyl-L-alanyl-D-glutamyl-meso-2,6-diaminopimeloyl-D-alanyl-D-alanine (R05630, EC 2.7.8.13). Catalysed by phospho-N-acetylmuramoyl-pentapeptide-transferase: RBAM_015050.
* Undecaprenyl-diphospho-N-acetylmuramoyl-L-alanyl-D-glutamyl-meso-2,6-diaminopimeloyl-D-alanyl-D-alanine <=> Undecaprenyl-diphospho-N-acetylmuramoyl-(N-acetylglucosamine)-L-alanyl-D-glutamyl-meso-2,6-diaminopimeloyl-D-alanyl-D-alanine. Undecaprenyl-diphospho-N-acetylmuramoyl-L-alanyl-D-glutamyl-meso-2,6-diaminopimeloyl-D-alanyl-D-alanine + UDP-N-acetyl-alpha-D-glucosamine <=> Undecaprenyl-diphospho-N-acetylmuramoyl-(N-acetylglucosamine)-L-alanyl-D-glutamyl-meso-2,6-diaminopimeloyl-D-alanyl-D-alanine + UDP (R05032, EC 2.4.1.227). Catalysed by UDP-N-acetylglucosamine--N-acetylmuramyl-(pentapeptide) pyrophosphoryl-undecaprenol N-acetylglucosamine transferase: murG (RBAM_015080).
* Sucrose <=> D-Glucose + D-Fructose. Sucrose + H2O <=> D-Fructose + D-Glucose (R00801, EC 3.2.1.10, 3.2.1.20, 3.2.1.26). Catalysed by oligo-1,6-glucosidase: RBAM_003100; alpha-glucosidase: RBAM_028370; beta-fructofuranosidase: RBAM_031820, RBAM_035280.
* D-Glucose <=> Sucrose. D-Glucose + Levan <=> Sucrose + Levan (R05140, EC 2.4.1.10). Catalysed by levansucrase: RBAM_037650.
* alpha,alpha'-Trehalose 6-phosphate <=> D-Glucose. H2O + alpha,alpha'-Trehalose 6-phosphate <=> D-Glucose + D-Glucose 6-phosphate (R00837, EC 3.2.1.122, 3.2.1.93). Catalysed by trehalose-6-phosphate hydrolase: treC (RBAM_007980); maltose-6'-phosphate glucosidase: RBAM_008360.
* Cellulose <=> Cellodextrin. Cellulose + H2O <=> Cellulose + Cellodextrin (R11307, EC 3.2.1.4). Catalysed by endoglucanase: RBAM_018100.
* Cellodextrin <=> Cellobiose (R11308, EC 3.2.1.4). Catalysed by endoglucanase: RBAM_018100.
* D-Glucuronolactone <=> D-Glucarate. D-Glucuronolactone + NAD+ + 2 H2O <=> D-Glucarate + NADH + H+ (R02957, EC 1.2.1.3). Catalysed by aldehyde dehydrogenase (NAD+): RBAM_019060, RBAM_026600, RBAM_036890.
* L-Arabinose <=> L-Ribulose (R01761, EC 5.3.1.4). Catalysed by L-arabinose isomerase: araA (RBAM_025860).
* O-Succinyl-L-homoserine <=> 2-Oxobutanoate. O-Succinyl-L-homoserine + H2O <=> 2-Oxobutanoate + Succinate + Ammonia (R00999, EC 2.5.1.48). Catalysed by cystathionine gamma-synthase: RBAM_011930.
* O-Succinyl-L-homoserine <=> L-Homocysteine. O-Succinyl-L-homoserine + Hydrogen sulfide <=> L-Homocysteine + Succinate (R01288, EC 2.5.1.48). Catalysed by cystathionine gamma-synthase: RBAM_011930.
* Indole-3-acetaldehyde <=> Indole-3-acetate. Indole-3-acetaldehyde + NAD+ + H2O <=> Indole-3-acetate + NADH + H+ (R02678, EC 1.2.1.3). Catalysed by aldehyde dehydrogenase (NAD+): RBAM_019060, RBAM_026600, RBAM_036890.
* 3-Hydroxyanthranilate <=> Cinnavalininate. 2 3-Hydroxyanthranilate + 4 Oxygen <=> Cinnavalininate + 2 Superoxide + 2 Hydrogen peroxide + 2 H+ (R02670, EC 1.11.1.6). Catalysed by catalase: RBAM_009090, RBAM_035940, RBAM_036170.
* Nicotinate D-ribonucleotide <=> Nicotinate. Nicotinate D-ribonucleotide + Diphosphate + ADP + Orthophosphate <=> Nicotinate + 5-Phospho-alpha-D-ribose 1-diphosphate + ATP + H2O + H+ (R01724, EC 6.3.4.21). Catalysed by nicotinate phosphoribosyltransferase: RBAM_028830.
* Nicotinate D-ribonucleotide <=> Nicotinate D-ribonucleoside. Nicotinate D-ribonucleotide + H2O <=> Nicotinate D-ribonucleoside + Orthophosphate (R03346, EC 3.1.3.5). Catalysed by 5'-nucleotidase: RBAM_029460; 2',3'-cyclic-nucleotide 2'-phosphodiesterase / 3'-nucleotidase / 5'-nucleotidase: RBAM_008030.
* Nicotinate D-ribonucleoside <=> Nicotinate. Nicotinate D-ribonucleoside + Orthophosphate <=> Nicotinate + alpha-D-Ribose 1-phosphate + H+ (R02295, EC 2.4.2.1). Catalysed by purine-nucleoside phosphorylase: RBAM_021600; purine-nucleoside phosphorylase: deoD.
* NAD+ <=> NADP+. ATP + NAD+ <=> ADP + NADP+ (R00104, EC 2.7.1.23). Catalysed by NAD+ kinase: RBAM_011620, RBAM_026470.
* NAD+ <=> Nicotinamide. NAD+ + Histone N6-acetyl-L-lysine + H2O <=> Nicotinamide + Histone-L-lysine + O-Acetyl-ADP-ribose + H+ (R10633, EC 2.3.1.286). Catalysed by NAD-dependent protein deacetylase/lipoamidase: RBAM_009880.
* NAD+ <=> Nicotinamide. NAD+ + Protein N6-acetyl-L-lysine + H2O <=> Nicotinamide + Protein lysine + O-Acetyl-ADP-ribose + H+ (R10634, EC 2.3.1.286). Catalysed by NAD-dependent protein deacetylase/lipoamidase: RBAM_009880.
* dGDP <=> dGTP. dGTP + Pyruvate <=> dGDP + Phosphoenolpyruvate (R01858, EC 2.7.1.40). Catalysed by pyruvate kinase: pyk.
* dGDP <=> dGMP. ATP + dGMP <=> ADP + dGDP (R02090, EC 2.7.4.8). Catalysed by guanylate kinase: RBAM_015510.
* dCDP <=> dCMP. ATP + dCMP <=> ADP + dCDP (R01665, EC 2.7.4.25). Catalysed by CMP/dCMP kinase: RBAM_021040.
* 4-Methyl-2-oxopentanoate <=> L-Leucine. L-Leucine + H2O + NAD+ <=> 4-Methyl-2-oxopentanoate + Ammonia + NADH + H+ (R01088, EC 1.4.1.9). Catalysed by leucine dehydrogenase: RBAM_022360.
* Links Enzyme N6-(lipoyl)lysine + 4-Methyl-2-oxopentanoate and [Dihydrolipoyllysine-residue (2-methylpropanoyl)transferase] S-(3-methylbutanoyl)dihydrolipoyllysine. 4-Methyl-2-oxopentanoate + Enzyme N6-(lipoyl)lysine <=> [Dihydrolipoyllysine-residue (2-methylpropanoyl)transferase] S-(3-methylbutanoyl)dihydrolipoyllysine + CO2 (R01702, EC 1.2.4.4). Catalysed by 2-oxoisovalerate dehydrogenase E1 component subunit alpha: RBAM_022330; 2-oxoisovalerate dehydrogenase E1 component subunit beta: RBAM_022320.
* 1,4-beta-D-Mannan <=> D-Mannose. 1,4-beta-D-Mannan + (n-1) H2O <=> n D-Mannose (R01332, EC 3.2.1.78). Catalysed by mannan endo-1,4-beta-mannosidase: RBAM_035930.
* L-Alanine <=> Pyruvate. L-Alanine + NAD+ + H2O <=> Pyruvate + Ammonia + NADH + H+ (R00396, EC 1.4.1.1). Catalysed by alanine dehydrogenase: ald (RBAM_028980).
* L-Alanine <=> D-Alanine (R00401, EC 5.1.1.1). Catalysed by alanine racemase: alr (RBAM_004980), alr (RBAM_022540).
* 2,3-Dihydroxytoluene <=> 2-Hydroxy-6-keto-2,4-heptadienoate. 2,3-Dihydroxytoluene + Oxygen <=> 2-Hydroxy-6-keto-2,4-heptadienoate (R04089, EC 1.13.11.2). Catalysed by catechol 2,3-dioxygenase: RBAM_008430.
* Formate <=> CO2. Formate + NAD+ <=> H+ + CO2 + NADH (R00519, EC 1.17.1.9). Catalysed by formate dehydrogenase major subunit: RBAM_012270, RBAM_024320.
* Formate <=> Oxalate. Oxalate <=> Formate + CO2 (R00522, EC 4.1.1.2). Catalysed by oxalate decarboxylase: RBAM_020670, RBAM_030390.
* N(omega)-Hydroxyarginine <=> Nitric oxide. 2 N(omega)-Hydroxyarginine + Reduced flavodoxin + 2 Oxygen <=> 2 L-Citrulline + 2 Nitric oxide + Oxidized flavodoxin + 2 H2O (R11713, EC 1.14.14.47). Catalysed by nitric-oxide synthase, bacterial: RBAM_007830.
* L-Arginine <=> D-Arginine (R00567, EC 5.1.1.10). Catalysed by amino-acid racemase: RBAM_005490.
* D-Arginine <=> 5-Guanidino-2-oxopentanoate. D-Arginine + 2-Oxo acid <=> 5-Guanidino-2-oxopentanoate + D-Amino acid (R02924, EC 2.6.1.21). Catalysed by D-alanine transaminase: dat.
* L-Arginine <=> N(omega)-Hydroxyarginine. 2 L-Arginine + 2 Reduced flavodoxin + 2 Oxygen <=> 2 N(omega)-Hydroxyarginine + 2 Oxidized flavodoxin + 2 H2O (R11712, EC 1.14.14.47). Catalysed by nitric-oxide synthase, bacterial: RBAM_007830.
* L-Citrulline <=> L-Arginine. 2 L-Arginine + 3 Reduced flavodoxin + 4 Oxygen <=> 2 L-Citrulline + 2 Nitric oxide + 3 Oxidized flavodoxin + 4 H2O (R11711, EC 1.14.14.47). Catalysed by nitric-oxide synthase, bacterial: RBAM_007830.
* Indole <=> L-Tryptophan. L-Serine + Indole <=> L-Tryptophan + H2O (R00674, EC 4.2.1.20). Catalysed by tryptophan synthase alpha chain: RBAM_020790; tryptophan synthase beta chain: trpB.
* Pyridoxamine phosphate <=> Pyridoxamine. ATP + Pyridoxamine <=> ADP + Pyridoxamine phosphate (R02493, EC 2.7.1.35). Catalysed by pyridoxine kinase: RBAM_035260.
* D-Glucono-1,5-lactone <=> beta-D-Glucose. beta-D-Glucose + NAD+ <=> D-Glucono-1,5-lactone + NADH + H+ (R01520, EC 1.1.1.47). Catalysed by glucose 1-dehydrogenase: RBAM_003090, RBAM_004180.
* D-Glucono-1,5-lactone <=> beta-D-Glucose. beta-D-Glucose + NADP+ <=> D-Glucono-1,5-lactone + NADPH + H+ (R01521, EC 1.1.1.47). Catalysed by glucose 1-dehydrogenase: RBAM_003090, RBAM_004180.
* D-Gluconic acid <=> 6-Phospho-D-gluconate. ATP + D-Gluconic acid <=> ADP + 6-Phospho-D-gluconate (R01737, EC 2.7.1.12). Catalysed by gluconokinase: gntK (RBAM_031430).
* O-Phospho-L-serine <=> L-Cysteine. O-Phospho-L-serine + Hydrogen sulfide <=> L-Cysteine + Orthophosphate (R07274, EC 2.5.1.47). Catalysed by cysteine synthase: cysK.
* Thiamine <=> 5-(2-Hydroxyethyl)-4-methylthiazole + 4-Amino-5-hydroxymethyl-2-methylpyrimidine. Thiamine + H2O <=> 4-Amino-5-hydroxymethyl-2-methylpyrimidine + 5-(2-Hydroxyethyl)-4-methylthiazole + H+ (R02133, EC 3.5.99.2). Catalysed by thiaminase (transcriptional activator TenA): tenA (RBAM_011660).
* N-Formyl-4-amino-5-aminomethyl-2-methylpyrimidine <=> 4-Amino-5-aminomethyl-2-methylpyrimidine. N-Formyl-4-amino-5-aminomethyl-2-methylpyrimidine + H2O <=> 4-Amino-5-aminomethyl-2-methylpyrimidine + Formate (R11313, EC 3.5.1.-). Catalysed by formylaminopyrimidine deformylase: RBAM_015180.
* 4-Amino-5-aminomethyl-2-methylpyrimidine <=> 4-Amino-5-hydroxymethyl-2-methylpyrimidine. 4-Amino-5-aminomethyl-2-methylpyrimidine + H2O <=> 4-Amino-5-hydroxymethyl-2-methylpyrimidine + Ammonia (R09993, EC 3.5.99.2). Catalysed by thiaminase (transcriptional activator TenA): tenA.
* Thymine <=> Thymidine. Thymidine + Orthophosphate <=> Thymine + 2-Deoxy-D-ribose 1-phosphate (R01570, EC 2.4.2.2). Catalysed by pyrimidine-nucleoside phosphorylase: RBAM_036460.
* Thymidine <=> dTMP. ATP + Thymidine <=> ADP + dTMP (R01567, EC 2.7.1.21). Catalysed by thymidine kinase: RBAM_034220.
* dTTP <=> dTMP. dTTP + H2O <=> dTMP + Diphosphate (R11323, EC 3.6.1.-). Catalysed by nucleoside triphosphate pyrophosphatase: RBAM_025100.
* Thymidine <=> dTMP. dTMP + H2O <=> Thymidine + Orthophosphate (R01569, EC 3.1.3.5). Catalysed by 5'-nucleotidase: RBAM_029460; 2',3'-cyclic-nucleotide 2'-phosphodiesterase / 3'-nucleotidase / 5'-nucleotidase: RBAM_008030.
* 7,8-Diaminononanoate <=> 8-Amino-7-(carboxyamino)nonanoate. 7,8-Diaminononanoate + CO2 <=> 8-Amino-7-(carboxyamino)nonanoate (R12933, EC 6.3.3.3). Catalysed by dethiobiotin synthetase: bioD.
* 3-Hydroxypimeloyl-CoA <=> 3-Oxopimeloyl-CoA. 3-Hydroxypimeloyl-CoA + NAD+ <=> 3-Oxopimeloyl-CoA + NADH + H+ (R05305, EC 1.1.1.35). Catalysed by 3-hydroxyacyl-CoA dehydrogenase: RBAM_029920.
* 3-Oxopimeloyl-CoA <=> Glutaryl-CoA. 3-Oxopimeloyl-CoA + CoA <=> Glutaryl-CoA + Acetyl-CoA (R05586, EC 2.3.1.16). Catalysed by acetyl-CoA acyltransferase: RBAM_029910.
* Biotin <=> Biotinyl-5'-AMP. ATP + Biotin <=> Diphosphate + Biotinyl-5'-AMP (R01074, EC 6.3.4.15). Catalysed by BirA family transcriptional regulator, biotin operon repressor / biotin---[acetyl-CoA-carboxylase] ligase: RBAM_020590.
* Biotinyl-5'-AMP <=> Holo-[carboxylase]. Biotinyl-5'-AMP + Apo-[carboxylase] <=> AMP + Holo-[carboxylase] (R05145, EC 6.3.4.15). Catalysed by BirA family transcriptional regulator, biotin operon repressor / biotin---[acetyl-CoA-carboxylase] ligase: RBAM_020590.
* Allantoate <=> (S)-Ureidoglycine. Allantoate + H2O <=> (S)-Ureidoglycine + Ammonia + CO2 (R02423, EC 3.5.3.9). Catalysed by allantoate deiminase: allC (RBAM_029590).
* Urea <=> HCO3-. Urea + 2 H2O <=> HCO3- + 2 Ammonia (R13420, EC 3.5.1.5). Catalysed by urease subunit alpha: ureC (RBAM_033810); urease subunit beta: ureB (RBAM_033820); urease subunit gamma: ureA (RBAM_033830).
* HCO3- <=> CO2. HCO3- + H+ <=> CO2 + H2O (R10092, EC 4.2.1.1). Catalysed by carbonic anhydrase: RBAM_027700, RBAM_031920; carbonic anhydrase: RBAM_027540.
* (S)-Ureidoglycine <=> Glycine. (S)-Ureidoglycine + Glyoxylate <=> Glycine + Oxalureate (R10908, EC 2.6.1.112). Catalysed by (S)-ureidoglycine---glyoxylate transaminase: RBAM_029580.
* Starch <=> Dextrin. Starch <=> Dextrin + Maltose (R02112, EC 3.2.1.1). Catalysed by alpha-amylase: RBAM_003280.
* Maltodextrin <=> Maltose. Maltodextrin + H2O <=> Maltose (R11262, EC 3.2.1.1). Catalysed by alpha-amylase: RBAM_003280.
* Maltose <=> D-Glucose. Maltose + H2O <=> 2 D-Glucose (R00028, EC 3.2.1.20). Catalysed by alpha-glucosidase: RBAM_028370.
* Tetrahydrobiopterin <=> 7,8-Dihydrobiopterin. Tetrahydrobiopterin + NADP+ <=> 7,8-Dihydrobiopterin + NADPH + H+ (R11765, EC 1.5.1.3). Catalysed by dihydrofolate reductase: RBAM_019960.
* N-Acylsphingosine <=> Glucosylceramide. Glucosylceramide + H2O <=> D-Glucose + N-Acylsphingosine (R01498, EC 3.2.1.45). Catalysed by glucosylceramidase: RBAM_019350.
* Reduced FMN <=> FMN. Reduced FMN + NADP+ <=> FMN + NADPH + H+ (R05706, EC 1.5.1.38, 1.5.1.39). Catalysed by FMN reductase (NADPH): nfsA (RBAM_035360); FMN reductase [NAD(P)H]: nfsA.
* Reduced FMN <=> Prenylated FMNH2. Dimethylallyl phosphate + Reduced FMN <=> Prenylated FMNH2 + Orthophosphate (R11225, EC 2.5.1.129). Catalysed by flavin prenyltransferase: RBAM_003800.
* L-Ribulose 5-phosphate <=> L-Ribulose. ATP + L-Ribulose <=> ADP + L-Ribulose 5-phosphate (R02439, EC 2.7.1.16). Catalysed by L-ribulokinase: araB.
* S-(Hydroxymethyl)glutathione <=> S-Formylglutathione. S-(Hydroxymethyl)glutathione + NAD+ <=> S-Formylglutathione + NADH + H+ (R06983, EC 1.1.1.284). Catalysed by S-(hydroxymethyl)glutathione dehydrogenase / alcohol dehydrogenase: RBAM_003560, RBAM_005890.
* Molybdoenzyme molybdenum cofactor <=> Guanylyl molybdenum cofactor. Molybdoenzyme molybdenum cofactor + GTP <=> Guanylyl molybdenum cofactor + Diphosphate (R11581, EC 2.7.7.77). Catalysed by molybdenum cofactor guanylyltransferase: RBAM_014020.
* Molybdoenzyme molybdenum cofactor <=> Cytidylyl molybdenum cofactor. Molybdoenzyme molybdenum cofactor + CTP <=> Cytidylyl molybdenum cofactor + Diphosphate (R11582, EC 2.7.7.76). Catalysed by molybdenum cofactor cytidylyltransferase: RBAM_037040.
* 5-Oxoproline <=> L-Glutamate. ATP + 5-Oxoproline + 2 H2O <=> ADP + Orthophosphate + L-Glutamate (R00251, EC 3.5.2.9). Catalysed by 5-oxoprolinase (ATP-hydrolysing) subunit A: RBAM_004280.
* Propanoate <=> Propanoyl-CoA. ATP + Propanoate + CoA <=> AMP + Diphosphate + Propanoyl-CoA (R00925, EC 6.2.1.1). Catalysed by acetyl-CoA synthetase: RBAM_026490, acsA.
* Propanoate <=> Propanoyl phosphate. ATP + Propanoate <=> ADP + Propanoyl phosphate (R01353, EC 2.7.2.1). Catalysed by acetate kinase: RBAM_026400.
* D-Tagatose 6-phosphate <=> D-Tagatose 1,6-bisphosphate. D-Tagatose 6-phosphate + ATP <=> D-Tagatose 1,6-bisphosphate + ADP (R03236, EC 2.7.1.11). Catalysed by 6-phosphofructokinase 1: RBAM_026240.
* D-Tagatose 6-phosphate <=> D-Tagatose 1,6-bisphosphate. CTP + D-Tagatose 6-phosphate <=> CDP + D-Tagatose 1,6-bisphosphate (R03237, EC 2.7.1.11). Catalysed by 6-phosphofructokinase 1: RBAM_026240.
* D-Tagatose 6-phosphate <=> D-Tagatose 1,6-bisphosphate. UTP + D-Tagatose 6-phosphate <=> UDP + D-Tagatose 1,6-bisphosphate (R03238, EC 2.7.1.11). Catalysed by 6-phosphofructokinase 1: RBAM_026240.
* D-Tagatose 6-phosphate <=> D-Tagatose 1,6-bisphosphate. ITP + D-Tagatose 6-phosphate <=> IDP + D-Tagatose 1,6-bisphosphate (R03239, EC 2.7.1.11). Catalysed by 6-phosphofructokinase 1: RBAM_026240.
* myo-Inositol 4-phosphate <=> myo-Inositol. myo-Inositol 4-phosphate + H2O <=> myo-Inositol + Orthophosphate (R01186, EC 3.1.3.25). Catalysed by myo-inositol-1(or 4)-monophosphatase: RBAM_002050, RBAM_014530.
* Glycerone <=> Glycerol. Glycerol + NAD+ <=> Glycerone + NADH + H+ (R01034, EC 1.1.1.6). Catalysed by glycerol dehydrogenase: RBAM_005990.
* 4-Aminobutyraldehyde <=> 4-Aminobutanoate. 4-Aminobutyraldehyde + NADP+ + H2O <=> 4-Aminobutanoate + NADPH + H+ (R01986, EC 1.2.1.3). Catalysed by aldehyde dehydrogenase (NAD+): RBAM_019060, RBAM_026600, RBAM_036890.
* 4-Aminobutyraldehyde <=> 4-Aminobutanoate. 4-Aminobutyraldehyde + NAD+ + H2O <=> 4-Aminobutanoate + NADH + H+ (R02549, EC 1.2.1.3). Catalysed by aldehyde dehydrogenase (NAD+): RBAM_019060, RBAM_026600, RBAM_036890.
* Putrescine <=> N-Acetylputrescine. Acetyl-CoA + Putrescine <=> CoA + N-Acetylputrescine (R01154, EC 2.3.1.57). Catalysed by diamine N-acetyltransferase: RBAM_006040.
* 3,4-Dihydroxymandelaldehyde <=> 3,4-Dihydroxyphenylethyleneglycol. 3,4-Dihydroxyphenylethyleneglycol + NAD+ <=> 3,4-Dihydroxymandelaldehyde + NADH + H+ (R04880, EC 1.1.1.1). Catalysed by S-(hydroxymethyl)glutathione dehydrogenase / alcohol dehydrogenase: RBAM_003560, RBAM_005890; alcohol dehydrogenase, propanol-preferring: adhP.
* L-Glutamate 5-semialdehyde <=> L-Glutamate. L-Glutamate 5-semialdehyde + NAD+ + H2O <=> L-Glutamate + NADH + H+ (R00245, EC 1.2.1.88). Catalysed by 1-pyrroline-5-carboxylate dehydrogenase: pruA.
* 3'-Phosphoadenylyl sulfate <=> Adenylyl sulfate. 3'-Phosphoadenylyl sulfate + H2O <=> Adenylyl sulfate + Orthophosphate (R00508, EC 3.1.3.7). Catalysed by bifunctional oligoribonuclease and PAP phosphatase NrnA: RBAM_026310.
* D-Galactose <=> D-Tagatose (R13545, EC 5.3.1.4). Catalysed by L-arabinose isomerase: araA.
* Arabinan <=> L-Arabinose. Arabinan + H2O <=> Arabinan + L-Arabinose (R01762, EC 3.2.1.55). Catalysed by alpha-L-arabinofuranosidase: RBAM_025570, RBAM_025780; arabinoxylan arabinofuranohydrolase: RBAM_018150.
* Lactose <=> Lactose 6'-phosphate. Protein N(pi)-phospho-L-histidine + Lactose <=> Protein histidine + Lactose 6'-phosphate (R04393, EC 2.7.1.207). Catalysed by lactose PTS system EIIA component: RBAM_012170; lactose PTS system EIICB component: RBAM_012160.
* Lactose 6'-phosphate <=> D-Galactose 6-phosphate. Lactose 6'-phosphate + H2O <=> beta-D-Glucose + D-Galactose 6-phosphate (R03256, EC 3.2.1.85). Catalysed by 6-phospho-beta-galactosidase: lacG (RBAM_012180).
* Raffinose <=> Sucrose. Raffinose + H2O <=> D-Galactose + Sucrose (R01103, EC 3.2.1.22). Catalysed by alpha-galactosidase: RBAM_027220.
* Raffinose <=> Melibiose. Raffinose + H2O <=> Melibiose + D-Fructose (R02410, EC 3.2.1.26). Catalysed by beta-fructofuranosidase: RBAM_031820, RBAM_035280.
* Melibiose <=> D-Glucose. Melibiose + H2O <=> D-Galactose + D-Glucose (R01101, EC 3.2.1.22). Catalysed by alpha-galactosidase: RBAM_027220.
* Stachyose <=> D-Gal alpha 1->6D-Gal alpha 1->6D-Glucose. Stachyose + H2O <=> D-Gal alpha 1->6D-Gal alpha 1->6D-Glucose + D-Fructose (R03635, EC 3.2.1.26). Catalysed by beta-fructofuranosidase: RBAM_031820, RBAM_035280.
* D-Gal alpha 1->6D-Gal alpha 1->6D-Glucose <=> D-Galactose. D-Gal alpha 1->6D-Gal alpha 1->6D-Glucose + H2O <=> D-Galactose + Melibiose (R05549, EC 3.2.1.22). Catalysed by alpha-galactosidase: RBAM_027220.
* Raffinose <=> Stachyose. Stachyose + H2O <=> Raffinose + D-Galactose (R03634, EC 3.2.1.22). Catalysed by alpha-galactosidase: RBAM_027220.
* sn-Glycerol 3-phosphate <=> Glycerone phosphate. sn-Glycerol 3-phosphate + NAD+ <=> Glycerone phosphate + NADH + H+ (R00842, EC 1.1.1.94). Catalysed by glycerol-3-phosphate dehydrogenase (NAD(P)+): RBAM_020990.
* sn-Glycerol 3-phosphate <=> Glycerone phosphate. sn-Glycerol 3-phosphate + NADP+ <=> Glycerone phosphate + NADPH + H+ (R00844, EC 1.1.1.94). Catalysed by glycerol-3-phosphate dehydrogenase (NAD(P)+): RBAM_020990.
* sn-Glycerol 3-phosphate <=> Glycerol. ATP + Glycerol <=> ADP + sn-Glycerol 3-phosphate (R00847, EC 2.7.1.30). Catalysed by glycerol kinase: glpK (RBAM_009550).
* sn-Glycerol 3-phosphate <=> Glycerone phosphate. sn-Glycerol 3-phosphate + FAD <=> Glycerone phosphate + FADH2 (R00848, EC 1.1.5.3). Catalysed by glycerol-3-phosphate dehydrogenase: RBAM_009560.
* sn-Glycerol 3-phosphate <=> 1-Acyl-sn-glycerol 3-phosphate. Acyl phosphate + sn-Glycerol 3-phosphate <=> 1-Acyl-sn-glycerol 3-phosphate + Orthophosphate (R12241, EC 2.3.1.275). Catalysed by acyl phosphate:glycerol-3-phosphate acyltransferase: plsY (RBAM_017880).
* 1,2-Diacyl-sn-glycerol <=> Phosphatidate. ATP + 1,2-Diacyl-sn-glycerol <=> ADP + Phosphatidate (R02240, EC 2.7.1.107). Catalysed by diacylglycerol kinase (ATP): RBAM_007120.
* 1,2-Diacyl-sn-glycerol <=> 3-D-Glucosyl-1,2-diacylglycerol. UDP-glucose + 1,2-Diacyl-sn-glycerol <=> UDP + 3-D-Glucosyl-1,2-diacylglycerol (R02689, EC 2.4.1.315). Catalysed by processive 1,2-diacylglycerol beta-glucosyltransferase: RBAM_020060.
* 3-D-Glucosyl-1,2-diacylglycerol <=> Diglucosyldiacylglycerol. 3-D-Glucosyl-1,2-diacylglycerol + UDP-glucose <=> Diglucosyldiacylglycerol + UDP (R04377, EC 2.4.1.315). Catalysed by processive 1,2-diacylglycerol beta-glucosyltransferase: RBAM_020060.
